One subsystem of Lactobacillus rhamnosus strain ASCC 3016 (Tjmoutinho/Lactobacillus), a genome-scale metabolic model of Lacticaseibacillus rhamnosus: 7 reactions and 3 genes.
The model file names no subsystems; reactions are grouped by the subsystem or pathway that their identifiers have in BiGG, VMH, KEGG or MetaCyc, so a group may be only a fragment of its pathway.

1. rxn04723, EC 1.2.1.-
   H2O + NAD + 3-Methylsalicylaldehyde <=> NADH + 2 H+ + 3-Methylsalicylate  (cytosol)
   Genes: 47715_._209_._peg_._1710

2. (2-naphthyl)methanol:NAD+ oxidoreductase, EC 1.1.1.1
   NAD + (2-Naphthyl)methanol <=> NADH + H+ + 2-Naphthaldehyde  (cytosol)
   Genes: 47715_._209_._peg_._1337 or 47715_._209_._peg_._596

3. rxn04737, EC 1.2.1.-
   H2O + NAD + 2-Naphthaldehyde <=> NADH + 2 H+ + 2-Naphthoic acid  (cytosol)
   Genes: 47715_._209_._peg_._1710

4. salicylaldehyde:NAD+ oxidoreductase, EC 1.2.1.-, 1.2.1.65
   H2O + NAD + Salicylaldehyde <=> NADH + 2 H+ + SALC  (cytosol)
   Genes: 47715_._209_._peg_._1710

5. 1-hydroxymethylnaphthalene:NAD+ oxidoreductase, EC 1.1.1.1
   NAD + 1-Naphthalenemethanol <=> NADH + H+ + 1-Naphthaldehyde  (cytosol)
   Genes: 47715_._209_._peg_._1337 or 47715_._209_._peg_._596

6. rxn04727, EC 1.2.1.-
   H2O + NAD + 1-Naphthaldehyde <=> NADH + 2 H+ + 1-Naphthoic acid  (cytosol)
   Genes: 47715_._209_._peg_._1710

7. rxn04744, EC 1.2.1.-
   H2O + NAD + 4-Hydroxymethylsalicylaldehyde <=> NADH + 2 H+ + 4-Hydroxymethylsalicylate  (cytosol)
   Genes: 47715_._209_._peg_._1710

Genes: 47715_._209_._peg_._1710, 47715_._209_._peg_._1337, 47715_._209_._peg_._596

Subsystem: Naphthalene degradation